One subsystem of SRR9275362.asm1 (Gibbons-Lab/2021_microbiome_course_data), a genome-scale metabolic model of an organism or community that the file does not name: 90 reactions and 63 genes.
The model file names no subsystems; reactions are grouped by the subsystem or pathway that their identifiers have in BiGG, VMH, KEGG or MetaCyc, so a group may be only a fragment of its pathway.

1. S-Propane-1,2-diol facilitated transport
   (S)-Propane-1,2-diol [extracellular space] ⇌ (S)-Propane-1,2-diol [cytosol]
   Genes: k141_23_21
   MetaNetX MNXR94684

2. Lacaldehyde reductase (S-propane-1,2-diol forming), EC 1.1.1.77
   H+ + L-Lactaldehyde + NADH ⇌ (S)-Propane-1,2-diol + NAD+  (cytosol)
   Genes: k141_12_15
   Rhea 15933, 15934; KEGG R02258; MetaNetX MNXR95714

3. 2-dehydro-D-gluconate reductase (NADH)
   2-Dehydro-D-gluconate + H+ + NADH → D-Gluconate + NAD+  (cytosol)
   Genes: k141_17_31
   Rhea 27910, 27911; MetaNetX MNXR94783

4. Gluconokinase, EC 2.7.1.12
   ATP + D-Gluconate → 6-Phospho-D-gluconate + ADP + H+  (cytosol)
   Genes: k141_17_65
   Rhea 19433, 19434; KEGG R01737; MetaNetX MNXR100390

5. Phosphogluconate phosphatase
   6-Phospho-D-gluconate + H2O → D-Gluconate + Phosphate  (cytosol)
   Genes: k141_31_34 or k141_5_32

6. 2-dehydro-D-gluconate reductase (NADPH), EC 1.1.1.215
   2-Dehydro-D-gluconate + H+ + NADPH → D-Gluconate + NADP+  (cytosol)
   Genes: k141_17_31
   Rhea 16653, 16654; KEGG R01739; MetaNetX MNXR94784

7. Alpha-amylase (periplasm)
   1,4-alpha-D-glucan → Maltohexaose  (periplasm)
   Genes: k141_5_12
   MetaNetX MNXR95153

8. Arbutin 6-phosphate glucohydrolase, EC 3.2.1.86
   Arbutin 6-phosphate + H2O → D-Glucose 6-phosphate + Hydroquinone  (cytosol)
   Genes: k141_22_13
   MetaNetX MNXR95165

9. Phosphoglucomutase, EC 5.4.2.2, 5.4.2.5, 5.4.2.8
   D-Glucose 1-phosphate ⇌ D-Glucose 6-phosphate  (cytosol)
   Genes: k141_11_23 or k141_31_34 or k141_3_5 or k141_5_32
   KEGG R08639; MetaNetX MNXR102548

10. Adenosine hydrolase, EC 3.2.2.1, 3.2.2.7, 3.2.2.8
   Adenosine + H2O → Adenine + D-Ribose  (cytosol)
   Genes: k141_19_126
   Rhea 18669, 18670; KEGG R01245; MetaNetX MNXR95459

11. Ribokinase, EC 2.7.1.15
   ATP + D-Ribose → ADP + H+ + Alpha-D-Ribose 5-phosphate  (cytosol)
   Genes: k141_23_28
   MetaNetX MNXR103431

12. Phosphopentomutase, EC 5.4.2.2, 5.4.2.7
   Alpha-D-Ribose 1-phosphate ⇌ Alpha-D-Ribose 5-phosphate  (cytosol)
   Genes: k141_11_23 or k141_3_5
   MetaNetX MNXR103115

13. Ribose 5-phosphate phosphatase
   H2O + Alpha-D-Ribose 5-phosphate → Phosphate + D-Ribose  (cytosol)
   Genes: k141_12_67 or k141_20_17 or k141_31_34
   MetaNetX MNXR103410

14. Alcohol dehydrogenase (methanol), EC 1.1.1.244
   Methanol + NAD+ ⇌ Formaldehyde + H+ + NADH  (cytosol)
   Genes: k141_12_15
   Rhea 19401, 19402; KEGG R00605; MetaNetX MNXR95708

15. Alcohol dehydrogenase (glycerol), EC 1.1.1.21, 1.1.1.72
   D-Glyceraldehyde + H+ + NADH ⇌ Glycerol + NAD+  (cytosol)
   Genes: k141_11_69 or k141_12_15
   Rhea 30027, 30028; KEGG R01036; MetaNetX MNXR95709

16. Alcohol dehydrogenase (butanol), EC 1.1.1.-
   Butanol + NAD+ ⇌ Butanal + H+ + NADH  (cytosol)
   Genes: k141_11_69 or k141_12_15
   Rhea 33199, 33200; KEGG R03544; MetaNetX MNXR95728

17. Aldehyde dehydrogenase (butanal, NAD)
   Butanal + H2O + NAD+ → Butyrate (n-C4:0) + 2 H+ + NADH  (cytosol)
   MetaNetX MNXR95755

18. N-acetyl-D-mannosamine kinase, EC 2.7.1.60
   N-Acetyl-D-mannosamine + ATP → N-Acetyl-D-mannosamine 6-phosphate + ADP + H+  (cytosol)
   Genes: k141_12_45 or k141_12_49
   Rhea 25253, 25254; KEGG R02705; MetaNetX MNXR95805

19. N-acetylmannosamine 6-phosphate epimerase, EC 5.1.3.9
   N-Acetyl-D-mannosamine 6-phosphate ⇌ N-Acetyl-D-glucosamine 6-phosphate  (cytosol)
   Rhea 25257, 25258; KEGG R02087; MetaNetX MNXR95804

20. N-acetylglucosamine-6-phosphate deacetylase, EC 3.5.1.25
   N-Acetyl-D-glucosamine 6-phosphate + H2O → Acetate + D-Glucosamine 6-phosphate  (cytosol)
   Genes: k141_23_42
   Rhea 22936, 22937; KEGG R02059; MetaNetX MNXR95528

21. L-arabinose isomerase, EC 5.3.1.4, 5.3.1.5
   L-Arabinose ⇌ L-Ribulose  (cytosol)
   Genes: k141_9_37
   MetaNetX MNXR95922

22. L-ribulokinase (L-ribulose), EC 2.7.1.16
   ATP + L-Ribulose → ADP + H+ + L-Ribulose 5-phosphate  (cytosol)
   Genes: k141_9_35
   Rhea 22072, 22073; KEGG R02439; MetaNetX MNXR103433

23. L-ribulose-phosphate 4-epimerase, EC 5.1.3.4
   L-Ribulose 5-phosphate ⇌ D-Xylulose 5-phosphate  (cytosol)
   Genes: k141_21_92 or k141_9_36
   Rhea 22368, 22369; KEGG R05850; MetaNetX MNXR103434

24. 6-phospho-beta-glucosidase
   6-Phospho-beta-D-glucosyl-(1,4)-D-glucose + H2O → D-Glucose 6-phosphate + D-Glucose  (cytosol)
   Genes: k141_22_13
   MetaNetX MNXR96242

25. Xylose isomerase, EC 5.3.1.5
   D-Glucose ⇌ D-Fructose  (cytosol)
   Genes: k141_12_34
   Rhea 28546, 28547; KEGG R00307; MetaNetX MNXR105254

26. Hexokinase (D-fructose:ATP), EC 2.7.1.1, 2.7.1.4
   ATP + D-Fructose → ADP + D-Fructose 6-phosphate + H+  (cytosol)
   Genes: k141_11_73 or k141_23_28
   KEGG R00867; MetaNetX MNXR100614

27. D-fructose 6-phosphate phosphatase
   D-Fructose 6-phosphate + H2O → D-Fructose + Phosphate  (cytosol)
   Genes: k141_12_67 or k141_20_17 or k141_31_34
   MetaNetX MNXR99077

28. Mannose-6-phosphate isomerase, EC 5.3.1.8
   D-Mannose 6-phosphate ⇌ D-Fructose 6-phosphate  (cytosol)
   Genes: k141_21_190 or k141_21_228
   KEGG R01819; MetaNetX MNXR101382

29. 3,5-cyclic-nucleotide phosphodiesterase
   Cyclic diguanosine monophosphate + H2O → 5-Phosphoguanylyl(3->5)guanosine + H+  (cytosol)
   Genes: k141_12_14 or k141_21_391 or k141_9_48
   MetaNetX MNXR96524

30. Cytidine hydrolase, EC 3.2.2.3, 3.2.2.8
   Cytidine + H2O → Cytosine + D-Ribose  (cytosol)
   Genes: k141_19_126
   Rhea 27958, 27959; KEGG R02137; MetaNetX MNXR97040

31. 2,5-diketo-D-gluconate reductase
   2,5-diketo-D-gluconate + H+ + NADPH → 2-Dehydro-L-gulonate + NADP+  (cytosol)
   Genes: k141_19_115 or k141_9_46
   MetaNetX MNXR97489

32. 2-dehydro-L-gulonate reductase (NADH)
   2-Dehydro-L-gulonate + H+ + NADH → L-Idonate + NAD+  (cytosol)
   Genes: k141_17_31
   MetaNetX MNXR94787

33. L-idonate 5-dehydrogenase, EC 1.1.1.264, 1.1.1.366
   5-Dehydro-D-gluconate + H+ + NADH ⇌ L-Idonate + NAD+  (cytosol)
   Rhea 21172, 21173; KEGG R05683; MetaNetX MNXR100801

34. 2-dehydro-L-gulonate reductase (NADPH)
   2-Dehydro-L-gulonate + H+ + NADPH → L-Idonate + NADP+  (cytosol)
   Genes: k141_17_31
   MetaNetX MNXR94788

35. 2,5-diketo-D-gluconate reductase (NADH)
   2,5-diketo-D-gluconate + H+ + NADH → 5-Dehydro-D-gluconate + NAD+  (cytosol)
   Genes: k141_17_31
   Rhea 30103, 30104; MetaNetX MNXR97490

36. 5-dehydro-D-gluconate reductase, EC 1.1.1.69
   5-Dehydro-D-gluconate + H+ + NADPH → D-Gluconate + NADP+  (cytosol)
   Genes: k141_21_326
   Rhea 23936, 23937; KEGG R01740; MetaNetX MNXR95065

37. 2,5-diketo-D-gluconate reductase (NADPH), EC 1.1.1.215
   2,5-diketo-D-gluconate + H+ + NADPH → 5-Dehydro-D-gluconate + NADP+  (cytosol)
   Genes: k141_17_31
   Rhea 27634, 27635; KEGG R08879; MetaNetX MNXR97491

38. Deoxyribokinase, EC 2.7.1.15
   ATP + Deoxyribose → 2-Deoxy-D-ribose 5-phosphate + ADP + H+  (cytosol)
   Genes: k141_23_28
   KEGG R02750; MetaNetX MNXR97781

39. Deoxyribose-phosphate aldolase, EC 4.1.2.4
   2-Deoxy-D-ribose 5-phosphate → Acetaldehyde + Glyceraldehyde 3-phosphate  (cytosol)
   Rhea 12821, 12822; KEGG R01066; MetaNetX MNXR97787

40. D-fructose 1-phosphate phosphatase
   D-Fructose 1-phosphate + H2O → D-Fructose + Phosphate  (cytosol)
   Genes: k141_20_17 or k141_31_34

41. L-fuculose 1-phosphate aldolase, EC 4.1.2.17
   L-Fuculose 1-phosphate ⇌ Dihydroxyacetone phosphate + L-Lactaldehyde  (cytosol)
   Genes: k141_9_36
   Rhea 12933, 12934; KEGG R02262; MetaNetX MNXR99470

42. Alkaline phosphatase, EC 3.1.3.1, 3.1.3.2
   Dihydroxyacetone phosphate + H2O → Dihydroxyacetone + Phosphate  (cytosol)
   Genes: k141_31_34 or k141_5_26
   Rhea 51728, 51729; KEGG R01010; MetaNetX MNXR95764

43. Dihydroxyacetone phosphotransferase, EC 2.7.1.121
   Dihydroxyacetone + Phosphoenolpyruvate → Dihydroxyacetone phosphate + Pyruvate  (cytosol)
   Genes: k141_17_94
   Rhea 18381, 18382; KEGG R01012; MetaNetX MNXR97364

44. Glycerol-3-phosphate dehydrogenase (NADP), EC 1.1.1.94
   Glycerol 3-phosphate + NADP+ ⇌ Dihydroxyacetone phosphate + H+ + NADPH  (cytosol)
   Genes: k141_17_75
   Rhea 11096, 11097; KEGG R00844; MetaNetX MNXR99877

45. Beta-fructofuranosidase, EC 3.2.1.26
   H2O + Sucrose 6-phosphate → D-Fructose + D-Glucose 6-phosphate  (cytosol)
   Genes: k141_19_123
   KEGG R03921; MetaNetX MNXR99590

46. Glycerol 2-phosphate phosphatase (periplasmic), EC 3.1.3.19
   Glycerol 2-phosphate + H2O → Glycerol + Phosphate  (periplasm)
   Genes: k141_5_26
   Rhea 13105, 13106; KEGG R01043; MetaNetX MNXR99852

47. Glycerol-3-phosphatase, EC 3.1.3.2, 3.1.3.21
   Glycerol 3-phosphate + H2O → Glycerol + Phosphate  (cytosol)
   Genes: k141_12_67
   KEGG R00841; MetaNetX MNXR99894

48. A-galactosidase (melibiose), EC 3.2.1.22
   H2O + Melibiose → D-Galactose + D-Glucose  (cytosol)
   Genes: k141_18_30 or k141_5_12
   MetaNetX MNXR138470

49. Galactokinase, EC 2.7.1.6
   ATP + D-Galactose ⇌ ADP + Alpha-D-Galactose 1-phosphate + H+  (cytosol)
   Genes: k141_25_30
   Rhea 13553, 13554; KEGG R01092; MetaNetX MNXR99985

50. UDPglucose--hexose-1-phosphate uridylyltransferase, EC 2.7.7.12
   Alpha-D-Galactose 1-phosphate + UDPglucose ⇌ D-Glucose 1-phosphate + UDPgalactose  (cytosol)
   Genes: k141_25_29
   Rhea 13989, 13990; KEGG R00955; MetaNetX MNXR143436

51. Maltodextrin phosphorylase (maltopentaose), EC 2.4.1.1
   Maltopentaose + Phosphate ⇌ D-Glucose 1-phosphate + Maltotetraose  (cytosol)
   Genes: k141_17_238
   Rhea 29647, 29648; MetaNetX MNXR101632

52. Maltodextrin phosphorylase (maltohexaose), EC 2.4.1.1
   Maltohexaose + Phosphate ⇌ D-Glucose 1-phosphate + Maltopentaose  (cytosol)
   Genes: k141_17_238
   Rhea 29683, 29684; MetaNetX MNXR101633

53. Maltodextrin phosphorylase (maltoheptaose), EC 2.4.1.1
   Maltoheptaose + Phosphate ⇌ D-Glucose 1-phosphate + Maltohexaose  (cytosol)
   Genes: k141_17_238
   MetaNetX MNXR101634

54. Amylomaltase (maltohexaose), EC 2.4.1.25
   Maltose + Maltohexaose → D-Glucose + Maltoheptaose  (cytosol)
   Genes: k141_11_78 or k141_5_11
   MetaNetX MNXR95803

55. Maltodextrin glucosidase (maltoheptaose), EC 3.2.1.20
   H2O + Maltoheptaose → D-Glucose + Maltohexaose  (cytosol)
   Genes: k141_18_35 or k141_5_12
   MetaNetX MNXR101623

56. Maltodextrin glucosidase (maltohexaose), EC 3.2.1.20
   H2O + Maltohexaose → D-Glucose + Maltopentaose  (cytosol)
   Genes: k141_18_35 or k141_5_12
   MetaNetX MNXR101622

57. Amylomaltase (maltopentaose), EC 2.4.1.25
   Maltose + Maltopentaose → D-Glucose + Maltohexaose  (cytosol)
   Genes: k141_11_78 or k141_5_11
   MetaNetX MNXR95802

58. Maltodextrin glucosidase (maltopentaose), EC 3.2.1.20, 3.2.1.74
   H2O + Maltopentaose → D-Glucose + Maltotetraose  (cytosol)
   Genes: k141_18_35 or k141_5_12
   MetaNetX MNXR101621

59. Amylomaltase (maltotetraose), EC 2.4.1.25
   Maltose + Maltotetraose → D-Glucose + Maltopentaose  (cytosol)
   Genes: k141_11_78 or k141_5_11
   MetaNetX MNXR95801

60. Maltodextrin glucosidase (maltotetraose)
   H2O + Maltotetraose → D-Glucose + Maltotriose  (cytosol)
   Genes: k141_18_35 or k141_5_12
   MetaNetX MNXR101620

61. Amylomaltase (maltotriose), EC 2.4.1.25
   Maltose + Maltotriose → D-Glucose + Maltotetraose  (cytosol)
   Genes: k141_11_78 or k141_5_11
   MetaNetX MNXR95800

62. Maltodextrin glucosidase (maltotriose), EC 3.2.1.20
   H2O + Maltotriose → D-Glucose + Maltose  (cytosol)
   Genes: k141_18_2 or k141_18_35 or k141_5_12
   MetaNetX MNXR101619

63. Maltose trehalose isomerase, EC 5.4.99.16
   Trehalose ⇌ Maltose  (cytosol)
   Genes: k141_18_35 or k141_5_10 or k141_9_12
   Rhea 15145, 15146; KEGG R01557, R06218; MetaNetX MNXR101757

64. UDPglucose 4-epimerase, EC 5.1.3.2
   UDPglucose ⇌ UDPgalactose  (cytosol)
   Genes: k141_12_4
   Rhea 22168, 22169; KEGG R00291; MetaNetX MNXR143428

65. Hydroxypyruvate reductase (NADH), EC 1.1.1.26, 1.1.1.29, 1.1.1.81
   H+ + Hydroxypyruvate + NADH → (R)-Glycerate + NAD+  (cytosol)
   Genes: k141_17_31 or k141_19_64 or k141_19_69
   Rhea 17905, 17906; KEGG R01388; MetaNetX MNXR100325

66. Hydroxypyruvate reductase (NADPH), EC 1.1.1.79, 1.1.1.81
   H+ + Hydroxypyruvate + NADPH → (R)-Glycerate + NADP+  (cytosol)
   Genes: k141_17_31 or k141_19_64
   Rhea 18657, 18658; KEGG R01392; MetaNetX MNXR100336

67. Myo-Inositol:oxygen oxidoreductase, EC 1.13.99.1
   Myo-Inositol + O2 ⇌ D-Glucuronate + H2O + H+  (cytosol)
   Rhea 23696, 23697; KEGG R01184; MetaNetX MNXR100839

68. B-galactosidase, EC 3.2.1.108, 3.2.1.23
   H2O + Lactose → D-Galactose + D-Glucose  (cytosol)
   Genes: k141_22_19 or k141_23_43 or k141_30_30 or k141_30_49
   Rhea 10076, 10077; KEGG R01100, R06114; MetaNetX MNXR101000

69. B-galactosidase, EC 3.2.1.108, 3.2.1.23
   H2O + Lactose → D-Galactose + D-Glucose  (periplasm)
   Genes: k141_30_42
   Rhea 10076, 10077; KEGG R01100, R06114; MetaNetX MNXR101000

70. Malate decarboxylating oxidoreductase (decarboxylating), EC 1.1.1.83
   D-Malate + NAD+ → CO2 + NADH + Pyruvate  (cytosol)
   Genes: k141_25_21
   Rhea 18365, 18366; KEGG R00215; MetaNetX MNXR101339

71. 2-methylcitrate dehydratase, EC 4.2.1.79
   2-Methylcitrate → Cis-2-Methylaconitate + H2O  (cytosol)
   Rhea 17725, 17726; KEGG R04424; MetaNetX MNXR101413

72. 2-methylisocitrate dehydratase, EC 4.2.1.99
   Cis-2-Methylaconitate + H2O ⇌ Methylisocitrate  (cytosol)
   Genes: k141_19_4
   Rhea 17941, 17942; KEGG R04425; MetaNetX MNXR101580

73. 2-Oxobutanoate formate lyase, EC 2.3.1.54
   2-Oxobutanoate + CoA → Formate + Propanoyl-CoA  (cytosol)
   Genes: k141_20_13 or k141_30_26 or (k141_20_12 and k141_20_13)
   Rhea 28054, 28055; KEGG R06987; MetaNetX MNXR102135

74. Phosphate acetyltransferase, EC 2.3.1.222, 2.3.1.8
   Phosphate + Propanoyl-CoA → CoA + Propanoyl phosphate  (cytosol)
   Genes: k141_21_257
   Rhea 28046, 28047; KEGG R00921; MetaNetX MNXR102416

75. Propionate kinase, EC 2.7.2.15
   ADP + Propanoyl phosphate ⇌ ATP + Propionate (n-C3:0)  (cytosol)
   Genes: k141_21_256
   MetaNetX MNXR95897

76. Oxalyl-CoA decarboxylase, EC 4.1.1.8
   H+ + Oxalyl-CoA → CO2 + Formyl-CoA(4-)  (cytosol)
   Rhea 19333, 19334; KEGG R01908; MetaNetX MNXR102239

77. Phosphomannomutase, EC 5.4.2.8
   D-Mannose 1-phosphate ⇌ D-Mannose 6-phosphate  (cytosol)
   Genes: k141_11_23 or k141_21_228 or k141_3_5
   Rhea 11140, 11141; KEGG R01818; MetaNetX MNXR101729

78. Mannose 6-phosphate phosphatase
   H2O + D-Mannose 6-phosphate → D-Mannose + Phosphate  (cytosol)
   Genes: k141_12_67 or k141_20_17
   Rhea 28554, 28555; MetaNetX MNXR101671

79. Hexokinase (D-mannose:ATP), EC 2.7.1.1, 2.7.1.7
   ATP + D-Mannose → ADP + H+ + D-Mannose 6-phosphate  (cytosol)
   Rhea 11028, 11029; KEGG R01326; MetaNetX MNXR95795

80. Propane-1,2-diol:NADP+ 1-oxidoreductase, EC 1.1.1
   H+ + D-Lactaldehyde + NADPH → (R)-Propane-1,2-diol + NADP+  (cytosol)
   Genes: k141_19_115 or k141_9_46
   MetaNetX MNXR103108

81. Ribose 5-phosphate phosphatase
   H2O + Alpha-D-Ribose 5-phosphate → Phosphate + D-Ribose  (periplasm)
   Genes: k141_5_26
   MetaNetX MNXR103410

82. Ribulose-5-Phosphate Phosphatase
   H2O + D-Ribulose 5-phosphate → Phosphate + D-Ribulose  (cytosol)
   Genes: k141_31_34

83. Sucrose hydrolyzing enzyme, EC 2.4.1.10, 2.4.1.4, 2.4.1.9, 3.2.1.10, 3.2.1.20, 3.2.1.26, 3.2.1.48
   H2O + Sucrose → D-Fructose + D-Glucose  (cytosol)
   Genes: k141_18_35 or k141_19_123
   KEGG R00801, R06087; MetaNetX MNXR104638

84. Trehalose-6-phosphate hydrolase, EC 3.2.1.122, 3.2.1.93
   H2O + Alpha,alpha'-Trehalose 6-phosphate → D-Glucose 6-phosphate + D-Glucose  (cytosol)
   Genes: k141_18_35
   Rhea 23008, 23009; KEGG R00837, R06113; MetaNetX MNXR104925

85. UDPglucose pyrophosphohydrolase, EC 3.6.1.45, 3.6.1.8, 3.6.1.9
   H2O + UDPglucose → D-Glucose 1-phosphate + 2 H+ + UMP  (periplasm)
   Rhea 29555, 29556; KEGG R00287; MetaNetX MNXR143430

86. Uridine hydrolase, EC 3.2.2.3
   H2O + Uridine → D-Ribose + Uracil  (cytosol)
   Genes: k141_19_126
   Rhea 15577, 15578; KEGG R01080; MetaNetX MNXR105161

87. Xylose isomerase, EC 5.3.1.5
   D-Xylose ⇌ D-Xylulose  (cytosol)
   Genes: k141_12_34
   Rhea 22816, 22817; KEGG R01432; MetaNetX MNXR105253

88. Xylulokinase, EC 2.7.1.17
   ATP + D-Xylulose → ADP + H+ + D-Xylulose 5-phosphate  (cytosol)
   Genes: k141_12_44 or k141_9_35
   Rhea 10964, 10965; KEGG R01639; MetaNetX MNXR105255

89. Methylmalonyl-CoA mutase
   Succinyl-CoA → (S)-Methylmalonyl-CoA  (cytosol)
   MetaNetX MNXR101660

90. Methylmalonyl-CoA decarboxylase, EC 4.1.1.41, 4.1.1.9
   H+ + (S)-Methylmalonyl-CoA → CO2 + Propanoyl-CoA  (cytosol)
   Genes: k141_11_133
   Rhea 21396, 21397; KEGG R00923; MetaNetX MNXR101656

Subsystem: Alternate Carbon Metabolism